One subsystem of AGORA2 Escherichia coli 4 0522, a genome-scale metabolic model of Escherichia coli 4 0522, version 2.01: 19 reactions and 41 genes.

1. 2-Hydroxy-3-oxoadipate glyoxylate-lyase (carboxylating)
   2-Hydroxy-3-oxoadipate + CO2 <-> 2-Oxoglutarate + glyoxylate + H+  (cytosol)
   Genes: EC40522_RS18795 or WP_001341573.1

2. glyoxalate carboligase, EC 4.1.1.47
   2 glyoxylate + H+ -> 2-Hydroxy-3-oxopropanoate + CO2  (cytosol)
   Genes: EC40522_RS14280 or WP_001342079.1
   MetaNetX MNXR2736

3. hydroxypyruvate isomerase, EC 5.3.1.22
   3-hydroxypyruvate <-> 2-Hydroxy-3-oxopropanoate  (cytosol)
   Genes: EC40522_RS06150 or EC40522_RS14285 or WP_000943558.1
   MetaNetX MNXR3014

4. tartronate semialdehyde reductase irreversible
   2-Hydroxy-3-oxopropanoate + H+ + NADH -> D-glycerate + NAD+  (cytosol)
   Genes: (EC40522_RS14290 or EC40522_RS09165 or WP_001303675.1 or WP_000765839.1) or (WP_000765839.1 or WP_001303675.1 or EC40522_RS14290 or EC40522_RS09165)

5. Glycerate Kinase, EC 2.7.1.165, 2.7.1.31
   ATP + D-glycerate -> D-Glycerate 2-phosphate + ADP + H+  (cytosol)
   Genes: EC40522_RS11935 or WP_000789751.1 or EC40522_RS26410
   KEGG R08572; MetaNetX MNXR100329

6. tartronate semialdehyde reductase, NADP, EC 1.1.1.60
   2-Hydroxy-3-oxopropanoate + H+ + NADPH <-> D-glycerate + NADP+  (cytosol)
   Genes: (EC40522_RS14290 or EC40522_RS09165 or WP_001303675.1 or WP_000765839.1) or (EC40522_RS14290 or EC40522_RS09165 or WP_000765839.1 or WP_001303675.1)
   MetaNetX MNXR6034

7. Glyoxylate Oxidase
   glyoxylate + H2O + NAD+ -> 2 H+ + NADH + oxalate(2-)  (cytosol)
   Genes: WP_000153502.1 or WP_000183978.1 or WP_001075711.1
   MetaNetX MNXR100304

8. Glyoxylate synthase, reversible, EC 2.3.3.9
   CoA + H+ + L-malate <-> Acetyl-CoA + glyoxylate + H2O  (cytosol)
   Genes: 869681.4.5301_45.peg or 869681.4.5474_44.peg
   MetaNetX MNXR3388

9. Formate Dehydrogenase, EC 1.2.1.2
   Formate + NAD+ -> CO2 + NADH  (cytosol)
   Genes: EC40522_RS07950 or (EC40522_RS07965 or EC40522_RS07960) or EC40522_RS07955 or EC40522_RS07825 or (EC40522_RS02050 or EC40522_RS02045) or EC40522_RS02035 or EC40522_RS02040 or EC40522_RS02055
   Rhea 15988; KEGG R00519; MetaNetX MNXR99475

10. lacaldehyde reductase (S-propane-1,2-diol forming), EC 1.1.1.77
   H+ + (S)-lactaldehyde + NADH <-> (S)-propane-1,2-diol + NAD+  (cytosol)
   Genes: (WP_000009268.1 or EC40522_RS05830 or WP_000013588.1) or (WP_000009268.1 or EC40522_RS05830 or WP_000013588.1)
   Rhea 15936; KEGG R02258; MetaNetX MNXR95714

11. Phosphoglycolate Phosphatase, EC 3.1.3.18
   2-phosphonatoglycolate(3-) + H2O -> glycolate + phosphate  (cytosol)
   Genes: WP_001031729.1 or EC40522_RS11115
   MetaNetX MNXR4193

12. Glycolate oxidase, EC 1.1.3.15
   glycolate + O2 -> glyoxylate + Hydrogen peroxide  (cytosol)
   Genes: WP_000026117.1 or (unknown gene and EC40522_RS03395)
   Rhea 25314; KEGG R00475; MetaNetX MNXR100338

13. Glycolate oxidase, EC 1.1.3.15
   glycolate + Ubiquinone-8 -> glyoxylate + Ubiquinol-8  (cytosol)
   Genes: EC40522_RS03395 and EC40522_RS03390 and EC40522_RS03385
   MetaNetX MNXR55600

14. Glycolate oxidase, EC 1.1.3.15
   glycolate + Menaquinone 8 -> glyoxylate + Menaquinol 8  (cytosol)
   Genes: EC40522_RS03385 and EC40522_RS03390 and EC40522_RS03395
   MetaNetX MNXR69173

15. Glycolate oxidase, EC 1.1.3.15
   2-Demethylmenaquinone 8 + glycolate -> 2-Demethylmenaquinol 8 + glyoxylate  (cytosol)
   Genes: EC40522_RS03395 and EC40522_RS03390 and EC40522_RS03385
   MetaNetX MNXR69174

16. (R,R)-tartrate carboxy-lyase (D-glycerate-forming), irreversible
   H+ + L-tartrate -> CO2 + D-glycerate  (cytosol)
   Genes: EC40522_RS12895 and EC40522_RS12895

17. L(+)-tartrate dehydratase, EC 4.2.1.32
   L-tartrate -> H2O + Oxaloacetate  (cytosol)
   Genes: EC40522_RS03805 or EC40522_RS03800
   MetaNetX MNXR8544

18. tartrate dehydrogenase, EC 1.1.1.93
   NAD+ + L-tartrate <-> H+ + NADH + Oxaloglycolate  (cytosol)
   Genes: (EC40522_RS12895 and EC40522_RS12895) or EC40522_RS12895
   MetaNetX MNXR93883

19. meso-Tartaric acid:NAD+ oxidoreductase, EC 1.1.1.93
   NAD+ + meso-Tartrate <-> H+ + NADH + Oxaloglycolate  (cytosol)
   Genes: (EC40522_RS12895 and EC40522_RS12895) or EC40522_RS12895
   MetaNetX MNXR7120

Subsystem: Glyoxylate and dicarboxylate metabolism